Purine conversions in Idiomarina loihiensis L2TR
Subsystem of Idiomarina_loihiensis_L2TR_SEED_model (yw595/SEED), a genome-scale metabolic model of Idiomarina loihiensis L2TR. It holds 24 reactions and 13 genes.

reaction | equation | compartment | EC | gene rule | PMID
IMP:L-aspartate ligase (GDP-forming) | GTP + L-Aspartate + IMP -> Phosphate + GDP + 2 H+ + Adenylosuccinate | cytosol | 6.3.4.4 | peg.421 | -
N6-(1,2-Dicarboxyethyl)AMP AMP-lyase | Adenylosuccinate <-> AMP + Fumarate | cytosol | 4.3.2.2 | peg.1540 | -
2'-Deoxyguanosine 5'-monophosphate phosphohydrolase | H2O + dGMP -> Phosphate + H+ + Deoxyguanosine | cytosol | 3.1.3.5 | peg.1421 | -
dGTP triphosphohydrolase | H2O + dGTP <-> H+ + Deoxyguanosine + Triphosphate | cytosol | 3.1.5.1 | (peg.2506) or (peg.834) | -
ATP:AMP phosphotransferase | ATP + dAMP <-> ADP + dADP | cytosol | 2.7.4.3 | peg.1771 | -
IMP:NAD+ oxidoreductase | H2O + NAD + IMP <-> NADH + H+ + XMP | cytosol | 1.1.1.205 | peg.891 | -
Xanthosine-5'-phosphate:L-glutamine amido-ligase (AMP-forming) | H2O + ATP + L-Glutamine + XMP -> PPi + AMP + L-Glutamate + H+ + GMP | cytosol | 6.3.5.2 | peg.892 | -
Guanosine 5'-monophosphate phosphohydrolase | H2O + GMP -> Phosphate + H+ + Guanosine | cytosol | 3.1.3.5 | peg.1421 | -
guanosine:orthophosphate ribosyltransferase | Phosphate + H+ + Guanosine <-> Guanine + Ribose 1-phosphate | cytosol | 2.4.2.15 | peg.215 | -
GMP:pyrophosphate phosphoribosyltransferase | PRPP + Guanine -> PPi + GMP | cytosol | 2.4.2.7 | peg.334 | -
inosine:orthophosphate ribosyltransferase | Phosphate + H+ + Inosine <-> HYXN + Ribose 1-phosphate | cytosol | 2.4.2.15 | peg.215 | -
Deoxyinosine:orthophosphate ribosyltransferase | Phosphate + H+ + Deoxyinosine <-> HYXN + deoxyribose-1-phosphate | cytosol | 2.4.2.4 | peg.215 | -
Adenosine:orthophosphate ribosyltransferase | Phosphate + H+ + Adenosine <-> Adenine + Ribose 1-phosphate | cytosol | 2.4.2.1 | peg.215 | -
AMP:pyrophosphate phosphoribosyltransferase | PRPP + Adenine -> PPi + AMP | cytosol | 2.4.2.8 | peg.1776 | -
Xanthosine:orthophosphate ribosyltransferase | Phosphate + H+ + Xanthosine <-> XAN + Ribose 1-phosphate | cytosol | 2.4.2.-, 2.4.2.1 | peg.215 | -
XMP:pyrophosphate phosphoribosyltransferase | PRPP + XAN -> PPi + XMP | cytosol | 2.4.2.8 | peg.334 | -
Xanthosine 5'-phosphate phosphohydrolase | H2O + XMP -> Phosphate + H+ + Xanthosine | cytosol | 3.1.3.5 | peg.1421 | -
2'-Deoxyadenosine 5'-monophosphate phosphohydrolase | H2O + dAMP -> Phosphate + H+ + Deoxyadenosine | cytosol | 3.1.3.5 | peg.1421 | -
Deoxyadenosine aminohydrolase | H2O + H+ + Deoxyadenosine -> NH3 + Deoxyinosine | cytosol | 3.5.4.4 | peg.444 | -
Adenosine 5'-monophosphate phosphohydrolase | H2O + AMP -> Phosphate + H+ + Adenosine | cytosol | 3.1.3.5 | peg.1421 | -
Adenosine aminohydrolase | H2O + H+ + Adenosine -> NH3 + Inosine | cytosol | 3.5.4.4 | peg.444 | -
ATP:AMP phosphotransferase | ATP + AMP <-> 2 ADP | cytosol | 2.7.4.3 | peg.1771 | -
ATP:nucleoside-diphosphate phosphatransferase | ATP + GDP <-> ADP + GTP | cytosol | 2.7.4.6 | peg.2025 | -
Inosine 5'-monophosphate phosphohydrolase | H2O + IMP -> Phosphate + H+ + Inosine | cytosol | 3.1.3.5 | peg.1421 | -